Terpenoid backbone biosynthesis in Tritonibacter mobilis F1926
Subsystem of KBase model GCF_000376545.2, a genome-scale metabolic model of Tritonibacter mobilis F1926. It holds 13 reactions and 7 genes.
The model file names no subsystems; reactions are grouped by the subsystem or pathway that their identifiers have in BiGG, VMH, KEGG or MetaCyc, so a group may be only a fragment of its pathway.

reaction | equation | compartment | EC | gene rule | PMID
rxn04996_c0: dimethyallyl diphosphate:NADP+ oxidoreductase | NADPH + H+ + 1-Hydroxy-2-methyl-2-butenyl 4-diphosphate → H2O + NADP + DMAPP | cytosol | 1.17.1.2 | ispH | -
rxn00830_c0: Isopentenyl-diphosphate delta3-delta2-isomerase | Isopentenyldiphosphate ⇌ DMAPP | cytosol | 5.3.3.2 | idi | -
rxn01213_c0: Dimethylallyl-diphosphate:isopentenyl-diphosphate | Isopentenyldiphosphate + DMAPP → PPi + H+ + Geranyldiphosphate | cytosol | 2.5.1.1 | K529_RS14885 | -
rxn01466_c0: Geranyl-diphosphate:isopentenyl-diphosphate geranyltrans-transferase | Isopentenyldiphosphate + Geranyldiphosphate → PPi + H+ + Farnesyldiphosphate | cytosol | 2.5.1.10 | K529_RS14885 | -
rxn09345_c0: Undecaprenyl diphosphate synthase | 8 Isopentenyldiphosphate + Farnesyldiphosphate ⇌ 8 PPi + 8 H+ + Bactoprenyl diphosphate | cytosol | 2.5.1.31 | uppS | -
rxn13477_c0: (2E,6E)-farnesyl-diphosphate:isopentenyl-diphosphate farnesyltranstransferase (adding 3 isopentenyl units) | 3 Isopentenyldiphosphate + Farnesyldiphosphate → 3 PPi + 3 H+ + all-trans-Hexaprenyl diphosphate | cytosol | 2.5.1.83 | - | -
rxn03958_c0: 1-Deoxy-D-xylulose-5-phosphate isomeroreductase | NADP + 2-C-methyl-D-erythritol4-phosphate ⇌ NADPH + H+ + 1-deoxy-D-xylulose5-phosphate | cytosol | 1.1.1.267 | dxr | -
rxn08352_c0: 1-hydroxy-2-methyl-2-(E)-butenyl 4-diphosphate reductase (dmpp) | NADH + H+ + 1-Hydroxy-2-methyl-2-butenyl 4-diphosphate → H2O + NAD + DMAPP | cytosol | 1.17.1.2 | ispH | -
rxn08756_c0: isopentenyl-diphosphate:NAD+ oxidoreductase | NADH + H+ + 1-Hydroxy-2-methyl-2-butenyl 4-diphosphate → H2O + NAD + Isopentenyldiphosphate | cytosol | 1.17.1.2 | ispH | -
rxn03907_c0: CTP: 2-C-Methyl-D-erythritol 4-phosphate cytidylyltransferase | CTP + 2-C-methyl-D-erythritol4-phosphate ⇌ PPi + 4--cytidine5-diphospho-2-C-methyl-D-erythritol | cytosol | 2.7.7.60 | K529_RS06750 | -
rxn03908_c0: ATP:4-(Cytidine 5'-diphospho)-2-C-methyl-D-erythritol 2-phosphotransferase | ATP + 4--cytidine5-diphospho-2-C-methyl-D-erythritol ⇌ ADP + H+ + 2-phospho-4--cytidine5-diphospho-2-C-methyl-D-erythritol | cytosol | 2.7.1.148 | K529_RS20575 | -
rxn03910_c0: 2-Phospho-4-(cytidine 5'-diphospho)-2-C-methyl-D-erythritol CMP-lyase (cyclizing) | 2-phospho-4--cytidine5-diphospho-2-C-methyl-D-erythritol ⇌ CMP + 2-C-methyl-D-erythritol2-4-cyclodiphosphate | cytosol | 4.6.1.12 | K529_RS06750 | -
rxn04113_c0: isopentenyl-diphosphate:NAD(P)+ oxidoreductase | NADPH + H+ + 1-Hydroxy-2-methyl-2-butenyl 4-diphosphate → H2O + NADP + Isopentenyldiphosphate | cytosol | 1.17.1.2 | ispH | -